1262948.0 (lanl/friendlyNets): Arginine and proline metabolism
Organism: Roseburia sp. CAG:471
18 reactions and 19 genes.
The model file names no subsystems; reactions are grouped by the subsystem or pathway that their identifiers have in BiGG, VMH, KEGG or MetaCyc, so a group may be only a fragment of its pathway.

1. N2-Acetyl-L-ornithine:2-oxoglutarate aminotransferase, EC 2.6.1.11
   2-Oxoglutarate + N-Acetylornithine <-> 2-Acetamido-5-oxopentanoate + L-Glutamate  (cytosol)
   Genes: CDE01216.1

2. ATP:L-glutamate 5-phosphotransferase, EC 2.7.2.11
   L-Glutamate + ATP -> L-Glutamyl 5-phosphate + ADP  (cytosol)
   Genes: CDD99784.1

3. L-glutamate-5-semialdehyde:NADP+ 5-oxidoreductase (phosphorylating), EC 1.2.1.41
   NADPH + H+ + L-Glutamyl 5-phosphate -> L-Glutamate5-semialdehyde + NADP + Phosphate  (cytosol)
   Genes: CDD99789.1

4. L-glutamate 5-semialdehyde dehydratase (spontaneous)
   L-Glutamate5-semialdehyde -> H2O + H+ + 1-Pyrroline-5-carboxylate  (cytosol)

5. L-Proline:NADP+ 5-oxidoreductase, EC 1.5.1.2
   NADP + L-Proline <-> 1-Pyrroline-5-carboxylate + NADPH + 2 H+  (cytosol)
   Genes: CDE01909.1

6. L-Proline:NAD+ 5-oxidoreductase, EC 1.5.1.2
   NAD + L-Proline <-> NADH + 2 H+ + 1-Pyrroline-5-carboxylate  (cytosol)
   Genes: CDE01909.1

7. Acetyl-CoA:L-glutamate N-acetyltransferase, EC 2.3.1.1
   Acetyl-CoA + L-Glutamate -> N-Acetyl-L-glutamate + CoA + H+  (cytosol)
   Genes: CDE01212.1 or CDD98760.1 or CDE00802.1 or CDE01422.1 or CDD98366.1

8. N2-Acetyl-L-ornithine:L-glutamate N-acetyltransferase, EC 2.3.1.35
   N-Acetylornithine + L-Glutamate <-> Ornithine + N-Acetyl-L-glutamate  (cytosol)
   Genes: CDE01212.1

9. N2-Acetyl-L-ornithine amidohydrolase, EC 3.5.1.14, 3.5.1.16
   H2O + N-Acetylornithine <-> Acetate + Ornithine  (cytosol)
   Genes: CDE01903.1

10. N-acetyl-L-citrulline amidohydrolase, EC 3.5.1.16
   N-Acetyl-L-citrulline + H2O <-> Acetate + Citrulline  (cytosol)
   Genes: CDE01903.1

11. Carbamoyl-phosphate:L-ornithine carbamoyltransferase, EC 2.1.3.3
   Ornithine + Carbamoylphosphate -> Phosphate + H+ + Citrulline  (cytosol)
   Genes: CDE00272.1

12. ATP:N-acetyl-L-glutamate 5-phosphotransferase, EC 2.7.2.8
   ATP + N-Acetyl-L-glutamate <-> n-acetylglutamyl-phosphate + ADP  (cytosol)
   Genes: CDE01214.1

13. N-acetyl-L-glutamate-5-semialdehyde:NADP+ 5-oxidoreductase (phosphrylating), EC 1.2.1.38
   NADPH + H+ + n-acetylglutamyl-phosphate -> NADP + Phosphate + 2-Acetamido-5-oxopentanoate  (cytosol)
   Genes: CDE01211.1

14. L-arginine carboxy-lyase (agmatine-forming), EC 4.1.1.19
   L-Arginine + H+ -> Agmatine + CO2  (cytosol)
   Genes: CDD98877.1 or CDE00466.1

15. Agmatine iminohydrolase, EC 3.5.3.12
   H2O + Agmatine -> NH3 + N-Carbamoylputrescine  (cytosol)
   Genes: CDE00475.1

16. N-Carbamoylputrescine amidohydrolase, EC 3.5.1.53
   N-Carbamoylputrescine + H2O + 2 H+ -> CO2 + NH3 + Putrescine  (cytosol)
   Genes: CDE00477.1

17. carboxyspermidine:NADP+ oxidoreductase, EC 1.5.1.-, 1.5.1.43
   NADPH + H+ + Putrescine + L-Aspartate4-semialdehyde <-> H2O + NADP + (2S)-2-amino-5-[(3-aminopropyl)amino]pentanoate  (cytosol)
   Genes: CDE00470.1

18. carboxyspermidine carboxy-lyase (spermidine-forming), EC 4.1.1.-, 4.1.1.96
   (2S)-2-amino-5-[(3-aminopropyl)amino]pentanoate + H+ -> CO2 + Spermidine  (cytosol)
   Genes: CDE00472.1